4-hydroxy-2(1H)-quinolone biosynthesis in an organism or community that the file does not name
Subsystem of DP (cumbof/muODE), a genome-scale metabolic model of an organism or community that the file does not name. It holds 4 reactions and 3 genes.

1. chorismate pyruvate-lyase (amino-accepting; anthranilate-forming) (rxn00726_c0), EC 4.1.3.27
   NH3 + Chorismate -> H2O + H+ + Pyruvate + Anthranilate  (cytosol)
   Genes: DS996354_1_231
   KEGG R00985; MetaNetX MNXR95844

2. Anthranilate:CoA ligase (AMP-forming) (rxn00723_c0), EC 6.2.1.32
   ATP + CoA + Anthranilate -> PPi + AMP + Anthranilyl-CoA  (cytosol)
   Genes: DS996354_1_40 or DS996359_1_150
   KEGG R00982; MetaNetX MNXR106771

3. Chorismate pyruvate-lyase (amino-accepting) (rxn00727_c0), EC 4.1.3.27
   L-Glutamine + Chorismate -> H+ + Pyruvate + L-Glutamate + Anthranilate  (cytosol)
   Genes: DS996354_1_231
   KEGG R00986; MetaNetX MNXR95843

4. N-Methylanthranilate:CoA ligase (AMP-forming) (rxn05125_c0), EC 6.2.1.32
   ATP + CoA + N-Methylanthranilate -> PPi + AMP + N-Methylanthraniloyl-CoA  (cytosol)
   Genes: DS996354_1_40 or DS996359_1_150
   KEGG R07416; MetaNetX MNXR111059

Genes: DS996354_1_40, DS996359_1_150, DS996354_1_231